One subsystem of AGORA2 Escherichia coli P0301867 5, a genome-scale metabolic model of Escherichia coli P0301867 5, version 2.01: 15 reactions and 12 genes.

1. 4-hydroxy-tetrahydrodipicolinate synthase
   L-Aspartate 4-semialdehyde + Pyruvate ⇌ 4-hydroxy-tetrahydrodipicolinate + H2O + H+  (cytosol)
   Genes: 1116069.3.3020.peg

2. 4-hydroxy-tetrahydrodipicolinate reductase
   4-hydroxy-tetrahydrodipicolinate + H+ + NADH ⇌ H2O + NAD+ + 2,3,4,5-Tetrahydrodipicolinate  (cytosol)
   Genes: 1116069.3.377.peg

3. tetrahydrodipicolinate succinylase, EC 2.3.1.117
   H2O + Succinyl-CoA + 2,3,4,5-Tetrahydrodipicolinate → CoA + N-Succinyl-2-L-amino-6-oxoheptanedioate  (cytosol)
   Genes: 1116069.3.516.peg

4. succinyldiaminopimelate transaminase, EC 2.6.1.17
   2-Oxoglutarate + N-Succinyl-LL-2,6-diaminoheptanedioate ⇌ L-glutamate + N-Succinyl-2-L-amino-6-oxoheptanedioate  (cytosol)
   Genes: 1116069.3.4040_8.peg

5. 5-aminopentanoate:2-oxoglutarate aminotransferase, EC 2.6.1.48
   5-Aminopentanoate + 2-Oxoglutarate ⇌ L-glutamate + 5-Oxopentanoate  (cytosol)

6. glutarate-semialdehyde:NAD+ oxidoreductase, EC 1.2.1.20
   H2O + NAD+ + 5-Oxopentanoate ⇌ Glutarate + 2 H+ + NADH  (cytosol)

7. glutaryl-CoA synthetase, EC 6.2.1.6
   ATP + CoA + Glutarate → ADP + glutaryl-CoA(5-) + phosphate  (cytosol)

8. N-acetyl-L,L-diaminopimelate deacetylase, EC 3.5.1.47
   H2O + N6-Acetyl-LL-2,6-diaminoheptanedioate ⇌ LL-2,6-Diaminoheptanedioate + Acetate  (cytosol)
   Genes: 1116069.3.4560_17.peg

9. diaminopimelate epimerase, EC 5.1.1.7
   LL-2,6-Diaminoheptanedioate ⇌ meso-2,6-Diaminoheptanedioate  (cytosol)
   Genes: ECP03018675_RS22865

10. diaminopimelate decarboxylase, EC 4.1.1.20
   meso-2,6-Diaminoheptanedioate + H+ → CO2 + L-lysine  (cytosol)
   Genes: 1116069.3.2693_21.peg or 1116069.3.4574_22.peg

11. Lysine 2,3-aminomutase (EC 5.4.3.2)
   L-lysine ⇌ (3S)-3,6-Diaminohexanoate  (cytosol)
   Genes: ECP03018675_RS24915

12. lysine decarboxylase, EC 4.1.1.18
   H+ + L-lysine → 1,5-Diaminopentane + CO2  (cytosol)
   Genes: ECP03018675_RS24755 or ECP03018675_RS02805

13. Cadaverine aminotranferase
   1,5-Diaminopentane + 2-Oxoglutarate → L-glutamate + H2O + H+ + Piperideine  (cytosol)

14. Piperideine dehydrogenase, EC 1.5.1
   2 H2O + NAD+ + Piperideine → 5-Aminopentanoate + H+ + NADH  (cytosol)

15. succinyl-diaminopimelate desuccinylase, EC 3.5.1.18
   H2O + N-Succinyl-LL-2,6-diaminoheptanedioate → LL-2,6-Diaminoheptanedioate + Succinate  (cytosol)
   Genes: 1116069.3.3013.peg

Genes: 1116069.3.377.peg, 1116069.3.3020.peg, 1116069.3.4560_17.peg, 1116069.3.2693_21.peg, 1116069.3.4574_22.peg, ECP03018675_RS22865, ECP03018675_RS24915, ECP03018675_RS24755, ECP03018675_RS02805, 1116069.3.3013.peg, 1116069.3.4040_8.peg, 1116069.3.516.peg

Subsystem: Lysine metabolism